Folate biosynthesis in Chloracidobacterium thermophilum B
Subsystem of KBase model GCF_000226295.1, a genome-scale metabolic model of Chloracidobacterium thermophilum B. It holds 13 reactions and 9 genes.
The model file names no subsystems; reactions are grouped by the subsystem or pathway that their identifiers have in BiGG, VMH, KEGG or MetaCyc, so a group may be only a fragment of its pathway.

1. chorismate:L-glutamine aminotransferase (rxn01257_c0), EC 2.6.1.85
   L-Glutamine + Chorismate <-> L-Glutamate + ADC  (cytosol)
   Genes: CABTHER_RS01275 or CABTHER_RS11995
   KEGG R01716

2. 7,8-dihydropteroate:L-glutamate ligase (ADP-forming) (rxn01603_c0), EC 6.3.2.12, 6.3.2.17
   ATP + L-Glutamate + Dihydropteroate -> ADP + Phosphate + H+ + Dihydrofolate  (cytosol)
   Genes: CABTHER_RS02600
   KEGG R02237

3. Tetrahydrofolate:L-glutamate gamma-ligase (ADP-forming) (rxn00689_c0), EC 6.3.2.17
   ATP + L-Glutamate + Tetrahydrofolate -> ADP + Phosphate + H+ + THF-L-glutamate  (cytosol)
   Genes: CABTHER_RS02600
   KEGG R00942

4. 4-amino-4-deoxychorismate pyruvate-lyase (rxn03841_c0), EC 4.1.3.38
   ADC -> Pyruvate + H+ + ABEE  (cytosol)
   KEGG R05553

5. 2-amino-4-hydroxy-6-hydroxymethyl-7,8-dihydropteridine-diphosphate:4-aminobenzoate 2-amino-4-hydroxydihydropteridine-6-methenyltransferase (rxn02201_c0), EC 2.5.1.15
   ABEE + 2-Amino-4-hydroxy-6-hydroxymethyl-7-8-dihydropteridinediphosphate -> PPi + H+ + Dihydropteroate  (cytosol)
   Genes: CABTHER_RS01630
   KEGG R03067

6. 2-amino-4-hydroxy-6-hydroxymethyl-7,8-dihydropteridine:4-aminobenzoate 2-amino-4-hydroxydihydropteridine-6-methenyltransferase (rxn02200_c0), EC 2.5.1.15
   ABEE + 6-hydroxymethyl dihydropterin <-> H2O + Dihydropteroate  (cytosol)
   Genes: CABTHER_RS01630
   KEGG R03066

7. GTP 8,9-hydrolase (rxn00302_c0), EC 3.5.4.16
   H2O + GTP -> Formamidopyrimidine nucleoside triphosphate  (cytosol)
   Genes: CABTHER_RS00045
   KEGG R00428

8. formamidopyrimidine nucleoside triphosphate amidohydrolase (rxn03419_c0), EC 3.5.4.16
   H2O + Formamidopyrimidine nucleoside triphosphate <-> Formate + H+ + 2,5-Diaminopyrimidine nucleoside triphosphate  (cytosol)
   Genes: CABTHER_RS00045
   KEGG R05046

9. 2,5-Diaminopyrimidine nucleoside triphosphate mutase (rxn03421_c0), EC 3.5.4.16
   2,5-Diaminopyrimidine nucleoside triphosphate <-> 2,5-Diamino-6-(5'-triphosphoryl-3',4'-trihydroxy-2'-oxopentyl)- amino-4-oxopyrimidine  (cytosol)
   Genes: CABTHER_RS00045
   KEGG R05048

10. 2-Amino-4-hydroxy-6-(erythro-1,2,3-trihydroxypropyl) dihydropteridine triphosphate hydrolase (rxn03174_c0), EC 3.5.4.16
   2,5-Diamino-6-(5'-triphosphoryl-3',4'-trihydroxy-2'-oxopentyl)- amino-4-oxopyrimidine -> H2O + 7,8-Dihydroneopterin 3'-triphosphate  (cytosol)
   Genes: CABTHER_RS00045
   KEGG R04639

11. 2-Amino-4-hydroxy-6-(erythro-1,2,3-trihydroxypropyl) dihydropteridine triphosphate phosphohydrolase (alkaline optimum) (rxn03167_c0), EC 3.1.3.1
   3 H2O + 7,8-Dihydroneopterin 3'-triphosphate -> 3 Phosphate + 3 H+ + Dihydroneopterin  (cytosol)
   Genes: CABTHER_RS05985 and CABTHER_RS02360 and CABTHER_RS07455
   KEGG R04620

12. 2-amino-4-hydroxy-6-(D-erythro-1,2,3-trihydroxypropyl)-7,8-dihydropteridine glycolaldehyde-lyase (rxn02504_c0), EC 4.1.2.25
   Dihydroneopterin -> Glycolaldehyde + 6-hydroxymethyl dihydropterin  (cytosol)
   KEGG R03504

13. ATP:2-amino-4-hydroxy-6-hydroxymethyl-7,8-dihydropteridine 6'-pyrophosphotransferase (rxn02503_c0), EC 2.7.6.3
   ATP + 6-hydroxymethyl dihydropterin <-> AMP + H+ + 2-Amino-4-hydroxy-6-hydroxymethyl-7-8-dihydropteridinediphosphate  (cytosol)
   Genes: CABTHER_RS08460
   KEGG R03503

Genes: CABTHER_RS01630, CABTHER_RS00045, CABTHER_RS08460, CABTHER_RS05985, CABTHER_RS02360, CABTHER_RS07455, CABTHER_RS01275, CABTHER_RS11995, CABTHER_RS02600